Glycine, serine, alanine, and threonine metabolism in Klebsiella pneumoniae UHKPC22
Subsystem of AGORA2 Klebsiella pneumoniae UHKPC22, a genome-scale metabolic model of Klebsiella pneumoniae UHKPC22, version 2.01. It holds 29 reactions and 61 genes.
Reactions are grouped by the subsystem they have in other AGORA2 strains.

1. Aminoacetone:Oxygen Oxidoreductase (Deaminating) (Flavin-Containing), EC 1.4.3.21, 1.4.3.4, 1.4.3.6
   ammonioacetone + H2O + O2 → Hydrogen peroxide + methylglyoxal + Ammonium  (cytoplasm)
   Genes: HK38_RS09020

2. aspartate kinase, irreversible
   L-aspartate + ATP → 4-Phospho-L-aspartate + ADP  (cytoplasm)
   Genes: 1284820.3.1398.peg or 1284820.3.3482.peg or 1284820.3.414.peg

3. aspartate-semialdehyde dehydrogenase, EC 1.2.1.11
   L-Aspartate 4-semialdehyde + NADP+ + phosphate ⇌ 4-Phospho-L-aspartate + H+ + NADPH  (cytoplasm)
   Genes: 1284820.3.1659_2.peg or 1284820.3.2155_2.peg or 1284820.3.943_2.peg

4. Choline sulfate sulfohydrolase, EC 3.1.6.6
   Choline sulfate + H2O → Choline + H+ + sulfate  (cytoplasm)
   Genes: HK38_RS23130

5. choline dehydrogenase, EC 1.1.1.-, 1.1.1.1
   Choline + NAD+ → betaine aldehyde + H+ + NADH  (cytoplasm)
   Genes: WP_004150827.1 or HK38_RS07975 or HK38_RS10255 or HK38_RS06495 or WP_004151585.1 or WP_002886990.1 or WP_002901714.1 or HK38_RS26955 or WP_002901258.1 or WP_004151164.1 or HK38_RS0128485 or WP_020314595.1 or WP_004151427.1 or HK38_RS04690 or HK38_RS12430 or WP_002904422.1 or HK38_RS13165

6. betaine-aldehyde dehydrogenase, EC 1.2.1.8
   betaine aldehyde + H2O + NAD+ → glycine betaine + 2 H+ + NADH  (cytoplasm)
   Genes: HK38_RS07970

7. betaine-aldehyde dehydrogenase, EC 1.2.1.8
   betaine aldehyde + H2O + NADP+ → glycine betaine + 2 H+ + NADPH  (cytoplasm)
   Genes: HK38_RS07970

8. Creatine amidinohydrolase
   creatine + H2O ⇌ Sarcosine + Urea  (cytoplasm)
   Genes: HK38_RS02630

9. homoserine dehydrogenase (NADH), EC 1.1.1.3
   L-homoserine + NAD+ ⇌ L-Aspartate 4-semialdehyde + H+ + NADH  (cytoplasm)
   Genes: 1284820.3.1398_1.peg or 1284820.3.414_1.peg

10. homoserine dehydrogenase (NADPH), EC 1.1.1.3
   L-homoserine + NADP+ ⇌ L-Aspartate 4-semialdehyde + H+ + NADPH  (cytoplasm)
   Genes: 1284820.3.1398.peg or 1284820.3.414.peg

11. homoserine kinase, EC 2.7.1.39
   ATP + L-homoserine → ADP + H+ + O-phosphonato-L-homoserine(2-)  (cytoplasm)
   Genes: 1284820.3.413_6.peg

12. Threonine Synthase, EC 4.2.3.1
   H2O + O-phosphonato-L-homoserine(2-) → phosphate + L-threonine  (cytoplasm)
   Genes: 1284820.3.412.peg

13. Threonine aldolase
   L-threonine → Acetaldehyde + Glycine  (cytoplasm)
   Genes: 1284820.3.1220.peg

14. glycine-cleavage complex, EC 1.4.4.2
   Glycine + H+ + Lipoylprotein → S-Aminomethyldihydrolipoylprotein + CO2  (cytoplasm)
   Genes: HK38_RS01835 or WP_002909092.1

15. glycine cleavage complex, EC 2.1.2.10
   S-Aminomethyldihydrolipoylprotein + 5,6,7,8-Tetrahydrofolate → Dihydrolipolprotein + 5,10-Methylenetetrahydrofolate + Ammonium  (cytoplasm)
   Genes: (HK38_RS01830 and HK38_RS01825) or WP_004152007.1 or HK38_RS23170

16. glycine-cleavage complex, EC 1.8.1.4
   Dihydrolipolprotein + NAD+ → H+ + Lipoylprotein + NADH  (cytoplasm)
   Genes: (HK38_RS01830 and HK38_RS01835) or (HK38_RS01830 and unknown genes or WP_004151782.1

17. glycine C-acetyltransferase irreversible
   Acetyl-CoA + Glycine → L-2-amino-3-oxobutanoic acid + CoA  (cytoplasm)
   Genes: 1284820.3.88_4.peg

18. L-threonine dehydrogenase, EC 1.1.1.103
   NAD+ + L-threonine → L-2-amino-3-oxobutanoic acid + H+ + NADH  (cytoplasm)
   Genes: 1284820.3.89.peg

19. L-Threonine Deaminase, EC 4.3.1.19
   L-threonine → 2-Oxobutanoate + Ammonium  (cytoplasm)
   Genes: 1284820.3.1896_2.peg or 1284820.3.2766_3.peg

20. O-carbamoyl-L-serine ammonia-lyase (decarboxylating; pyruvate-forming)
   H2O + H+ + O-Carbamoyl-L-serine ⇌ CO2 + 2 Ammonium + Pyruvate  (cytoplasm)
   Genes: WP_002915259.1 or WP_004151445.1

21. serine-pyruvate aminotransferase, EC 2.6.1.51
   Pyruvate + L-serine ⇌ L-alanine + 3-hydroxypyruvate  (cytoplasm)
   Genes: HK38_RS18825 and HK38_RS18825

22. glycerate dehydrogenase, EC 1.1.1.29
   H+ + 3-hydroxypyruvate + NADH ⇌ D-glycerate + NAD+  (cytoplasm)
   Genes: WP_002901726.1 or WP_002901726.1

23. Glycerate dehydrogenase (NADP), EC 1.1.1.79, 1.1.1.81
   H+ + 3-hydroxypyruvate + NADPH ⇌ D-glycerate + NADP+  (cytoplasm)
   Genes: WP_002901726.1 or WP_002901726.1

24. 3-Phospho-D-glycerateNAD+ 2-oxidoreductase, EC 1.1.1.95
   3-Phospho-D-glycerate + NAD+ ⇌ 3-phosphonatooxypyruvate(3-) + H+ + NADH  (cytoplasm)
   Genes: 1284820.3.1581.peg or 1284820.3.4975.peg or 1284820.3.499.peg or 1284820.3.500.peg

25. Phosphoserine Transaminase, EC 2.6.1.52
   3-phosphonatooxypyruvate(3-) + L-glutamate → 2-Oxoglutarate + O-Phospho-L-serine  (cytoplasm)
   Genes: 1284820.3.3137_2.peg

26. Phosphoserine Phosphatase (L-Serine), EC 3.1.3.3
   H2O + O-Phospho-L-serine → phosphate + L-serine  (cytoplasm)
   Genes: 1284820.3.1118_4.peg or 1284820.3.3771_6.peg or 1284820.3.430_4.peg or 1284820.3.624_4.peg

27. L-Serine hydro-lyase (adding homocysteine)
   Hydrogen sulfide + L-serine → L-cysteine + H2O  (cytoplasm)
   Genes: WP_004150913.1 or HK38_RS15395

28. glycine hydroxymethyltransferase
   L-serine + 5,6,7,8-Tetrahydrofolate → Glycine + H2O + 5,10-Methylenetetrahydrofolate  (cytoplasm)
   Genes: 1284820.3.3762.peg

29. d_Serine deaminase, EC 4.3.1.18
   D-serine → Ammonium + Pyruvate  (cytoplasm)
   Genes: WP_002923300.1 or HK38_RS11000